c4_model (Toepfer-Lab/Metabolic_Plasticity_C4): Reactions with no subsystem (part 2 of 6)
Organism: an organism or community that the file does not name
1279 reactions.

reaction | equation | compartment | EC | gene rule | PMID
[B]_ARGININE_TRNA_LIGASE_RXN_c: ARGININE--TRNA-LIGASE-RXN:Arginine--tRNA ligase | H1 + O4PX + C6H15N4O2 + C10H12N5O13P3 -> C6H15N4O5PX + C10H12N5O7P1 + H1O7P2 | cytosol | - | - | -
[MB]_Charged_ARG_tRNAs_c | C6H15N4O5PX ([M]_Charged_ARG_tRNAs_c) <-> C6H15N4O5PX ([B]_Charged_ARG_tRNAs_c) | cytosol | - | - | -
[B]_SUCROSE_SYNTHASE_RXN_c: SUCROSE-SYNTHASE-RXN:Sucrose synthase | 0.5 H1 + C12H22O11 + C9H11N2O12P2 -> C15H22N2O17P2 + C6H12O6 | cytosol | - | - | -
[B]_FRUCTOKINASE_RXN_c: FRUCTOKINASE-RXN:Fructokinase | C6H12O6 + C10H12N5O13P3 -> 0.85 H1 + C6H11O9P1 + C10H12N5O10P2 | cytosol | - | - | -
[B]_6PFRUCTPHOS_RXN_c: 6PFRUCTPHOS-RXN:NIL | C6H11O9P1 + C10H12N5O13P3 -> 0.85 H1 + C6H10O12P2 + C10H12N5O10P2 | cytosol | - | - | -
[B]_RXN_2581_c: RXN-2581 | H1 + C16H15O7 + C21H26N7O17P3 + O2 -> C21H25N7O17P3 + C16H15O8 + H2O1 | cytosol | - | - | -
[B]_RXN_2621_c: RXN-2621 | C21H32N7O16P3S1 + C16H15O8 -> C7H09O5 + C30H38N7O19P3S | cytosol | - | - | -
[MB]_CAFFEOYL_COA_c | C30H38N7O19P3S ([M]_CAFFEOYL_COA_c) <-> C30H38N7O19P3S ([B]_CAFFEOYL_COA_c) | cytosol | - | - | -
[B]_2.3.1.133_RXN_c: 2.3.1.133-RXN | C30H38N7O18P3S + C7H09O5 -> C16H15O7 + C21H32N7O16P3S1 | cytosol | - | - | -
[B]_4_COUMARATE_COA_LIGASE_RXN_c: 4-COUMARATE--COA-LIGASE-RXN | C9H7O3 + C21H32N7O16P3S1 + C10H12N5O13P3 -> C30H38N7O18P3S + C10H12N5O7P1 + H1O7P2 | cytosol | - | - | -
[MB]_P_COUMAROYL_COA_c | C30H38N7O18P3S ([M]_P_COUMAROYL_COA_c) <-> C30H38N7O18P3S ([B]_P_COUMAROYL_COA_c) | cytosol | - | - | -
[B]_6.2.1.34_RXN_c: 6.2.1.34-RXN | C21H32N7O16P3S1 + C10H9O4 + C10H12N5O13P3 -> C10H12N5O7P1 + C31H40N7O19P3S + H1O7P2 | cytosol | - | - | -
[B]_ACETOVANILLONE_SYNTHASE_c: ACETOVANILLONE SYNTHASE | C21H26N7O14P2 + C31H40N7O19P3S + 2 H2O1 -> C21H32N7O16P3S1 + 1.17 H1 + C21H27N7O14P2 + C1O2 + C9H10O3 | cytosol | - | - | -
[B]_ACETOVANILLONE_HYDROXYLASE_c: Acetovanillone 5-Hydroxylase | 1.05 H1 + O2 + C21H26N7O17P3 + C9H10O3 -> C21H25N7O17P3 + H2O1 + C9H10O4 | cytosol | - | - | -
[B]_ACETOSYRINGONE_BIOSYNTHESIS_c: Acetosyringone biosynthesis | C15H22N6O5S + C9H10O4 -> 0.32 H1 + C14H20N6O5S + C10H12O4 | cytosol | - | - | -
[MB]_ACETOSYRINGONE_c | C10H12O4 ([M]_ACETOSYRINGONE_c) <-> C10H12O4 ([B]_ACETOSYRINGONE_c) | cytosol | - | - | -
[B]_RXN_1103_c: RXN-1103 | H1 + C9H7O3 + C21H26N7O17P3 + O2 -> H2O1 + C9H7O4 + C21H25N7O17P3 | cytosol | - | - | -
[B]_RXN_1104_c: RXN-1104 | C9H7O4 + C15H22N6O5S -> C14H20N6O5S + H1 + C10H9O4 | cytosol | - | - | -
[B]_FERULIC_ACID_pc: FERULIC ACID pc | C10H9O4 ([B]_FERULIC_ACID_p) <-> C10H9O4 ([B]_FERULIC_ACID_c) | cytosol | - | - | -
[B]_RXN_1121_c: RXN-1121 | H1 + C21H26N7O17P3 + C10H9O4 + O2 -> C21H25N7O17P3 + H2O1 + C10H9O5 | cytosol | - | - | -
[B]_RXN_3422_c: RXN-3422 | C10H9O5 + C15H22N6O5S -> C11H11O5 + C14H20N6O5S | cytosol | - | - | -
[B]_SYRINGALDEHYDE_BIOSYNTHESIS_c: HYPO Syringaldehyde biosynthesis | C11H11O5 + H2O1 + 0.31 H1 -> C2H3O2 + C9H10O4 | cytosol | - | - | -
[B]_SYRINGICACID_BIOSYNTHESIS_c: HYPO Syringicacid biosynthesis | H2O1 + C21H26N7O14P2 + C9H10O4 -> 2.31 H1 + C9H9O5 + C21H27N7O14P2 | cytosol | - | - | -
[MB]_SYRINGIC_ACID_c | C9H9O5 ([M]_SYRINGIC_ACID_c) <-> C9H9O5 ([B]_SYRINGIC_ACID_c) | cytosol | - | - | -
[MB]_SYRINGALDEHYDE_c | C9H10O4 ([M]_SYRINGALDEHYDE_c) <-> C9H10O4 ([B]_SYRINGALDEHYDE_c) | cytosol | - | - | -
[MB]_SINAPATE_c | C11H11O5 ([M]_SINAPATE_c) <-> C11H11O5 ([B]_SINAPATE_c) | cytosol | - | - | -
[MB]_5_HYDROXY_FERULIC_ACID_c | C10H9O5 ([M]_5_HYDROXY_FERULIC_ACID_c) <-> C10H9O5 ([B]_5_HYDROXY_FERULIC_ACID_c) | cytosol | - | - | -
[B]_METHYLENETHFDEHYDROG_NADP_RXN_c: METHYLENETHFDEHYDROG-NADP-RXN:Methylenetetrahydrofolate dehydrogenase (NADP+) | C21H25N7O17P3 + C20H21N7O6 -> C21H26N7O17P3 + C20H20N7O6 | cytosol | - | - | -
[B]_METHENYLTHFCYCLOHYDRO_RXN_c: METHENYLTHFCYCLOHYDRO-RXN:Methenyltetrahydrofolate cyclohydrolase | C20H20N7O6 + H2O1 -> H1 + C20H21N7O7 | cytosol | - | - | -
[MB]_10_FORMYL_THF_c | C20H21N7O7 ([M]_10_FORMYL_THF_c) <-> C20H21N7O7 ([B]_10_FORMYL_THF_c) | cytosol | - | - | -
[B]_ACONITATEHYDR_RXN_c: ACONITATEHYDR-RXN:NIL | C6H3O6 + H2O1 <-> C6H5O7 | cytosol | - | - | -
[MB]_THREO_DS_ISO_CITRATE_c | C6H5O7 ([M]_THREO_DS_ISO_CITRATE_c) <-> C6H5O7 ([B]_THREO_DS_ISO_CITRATE_c) | cytosol | - | - | -
[B]_ACONITATEDEHYDR_RXN_c: ACONITATEDEHYDR-RXN:Aconitate hydratase | C6H5O7 <-> H2O1 + C6H3O6 | cytosol | - | - | -
[MB]_CIS_ACONITATE_c | C6H3O6 ([M]_CIS_ACONITATE_c) <-> C6H3O6 ([B]_CIS_ACONITATE_c) | cytosol | - | - | -
[B]_Protein_Polymerisation_c: Protein Polymerisation c | 2 H2O1 + 2 C10H12N5O14P3 -> 2.1 H1 + [B]_Protein_polymerisation_cost + 2 C10H12N5O11P2 + 2 HO4P | cytosol | - | - | -
[B]_RXN_12486_c: RXN-12486 | C16H23N5O16P2 + HO4P -> 0.8 H1 + C6H11O9P1 + C10H12N5O11P2 | cytosol | - | - | -
[MB]_GLC_1_P_c | C6H11O9P1 ([M]_GLC_1_P_c) <-> C6H11O9P1 ([B]_GLC_1_P_c) | cytosol | - | - | -
[MB]_Protein_polymerisation_cost_c | [M]_Protein_polymerisation_cost <-> [B]_Protein_polymerisation_cost | cytosol | - | - | -
[B]_3.2.1.48_RXN_c: 3.2.1.48-RXN:NIL | H2O1 + C12H22O11 -> C6H12O6 + C6H12O6 | cytosol | - | - | -
[MB]_FRU_c | C6H12O6 ([M]_FRU_c) <-> C6H12O6 ([B]_FRU_c) | cytosol | - | - | -
[B]_GLUCOKIN_RXN_c: GLUCOKIN-RXN:Glucokinase | C6H12O6 + C10H12N5O13P3 -> 0.85 H1 + C6H11O9P1 + C10H12N5O10P2 | cytosol | - | - | -
[B]_MYO_INOSITOL_1_PHOSPHATE_SYNTHASE_RXN_c: MYO-INOSITOL-1-PHOSPHATE-SYNTHASE-RXN:myo-inositol-1-phosphate synthase | C6H11O9P1 ([B]_GLC_6_P_c) -> C6H11O9P1 ([B]_1_L_MYO_INOSITOL_1_P_c) | cytosol | - | - | -
[MB]_1_L_MYO_INOSITOL_1_P_c | C6H11O9P1 ([M]_1_L_MYO_INOSITOL_1_P_c) <-> C6H11O9P1 ([B]_1_L_MYO_INOSITOL_1_P_c) | cytosol | - | - | -
[MB]_GLC_6_P_c | C6H11O9P1 ([M]_GLC_6_P_c) <-> C6H11O9P1 ([B]_GLC_6_P_c) | cytosol | - | - | -
[MB]_GLC_c | C6H12O6 ([M]_GLC_c) <-> C6H12O6 ([B]_GLC_c) | cytosol | - | - | -
[B]_LCYSDESULF_RXN_c: LCYSDESULF-RXN:NIL | H2O1 + C3H7N1O2S1 -> H1 + H4N1 + C3H3O3 + H1S1 | cytosol | - | - | -
[MB]_HS_c | H1S1 ([M]_HS_c) <-> H1S1 ([B]_HS_c) | cytosol | - | - | -
[MB]_PYRUVATE_c | C3H3O3 ([M]_PYRUVATE_c) <-> C3H3O3 ([B]_PYRUVATE_c) | cytosol | - | - | -
[B]_GLYOHMETRANS_RXN_c: GLYOHMETRANS-RXN:NIL | C3H7N1O3 + C19H21N7O6 <-> C2H5N1O2 + H2O1 + C20H21N7O6 | cytosol | - | - | -
[MB]_GLY_c | C2H5N1O2 ([M]_GLY_c) <-> C2H5N1O2 ([B]_GLY_c) | cytosol | - | - | -
[MB]_METHYLENE_THF_c | C20H21N7O6 ([M]_METHYLENE_THF_c) <-> C20H21N7O6 ([B]_METHYLENE_THF_c) | cytosol | - | - | -
[B]_CONIFERIN_BETA_GLUCOSIDASE_RXN_c: CONIFERIN-BETA-GLUCOSIDASE-RXN:Coniferin β-glucosidase | C16H22O8 + H2O1 -> C6H12O6 + C10H12O3 | cytosol | - | - | -
[B]_2.4.1.111_RXN_c: 2.4.1.111-RXN:Coniferyl-alcohol glucosyltransferase | C15H22N2O17P2 + C10H12O3 -> 0.5 H1 + C16H22O8 + C9H11N2O12P2 | cytosol | - | - | -
[MB]_CPD_1777_c | C16H22O8 ([M]_CPD_1777_c) <-> C16H22O8 ([B]_CPD_1777_c) | cytosol | - | - | -
[MB]_CONIFERYL_ALCOHOL_c | C10H12O3 ([M]_CONIFERYL_ALCOHOL_c) <-> C10H12O3 ([B]_CONIFERYL_ALCOHOL_c) | cytosol | - | - | -
[B]_Protein_Processing_c: Protein Processing c | 0.306 H2O1 + 0.306 C10H12N5O13P3 -> 0.1683 H1 + [B]_Protein_processing_cost + 0.306 C10H12N5O10P2 + 0.306 HO4P | cytosol | - | - | -
[MB]_Protein_processing_cost_c | [M]_Protein_processing_cost <-> [B]_Protein_processing_cost | cytosol | - | - | -
[B]_ATPase_tx: ATPase_tx | H2O1 + C10H12N5O13P3 -> 0.55 H1 + C10H12N5O10P2 + HO4P | cytosol | - | - | -
[B]_Protein_Translocation_c: Protein Translocation c | 1.445 H2O1 + 1.445 C10H12N5O13P3 -> 0.79475 H1 + [B]_Protein_tranlocation_cost + 1.445 C10H12N5O10P2 + 1.445 HO4P | cytosol | - | - | -
[MB]_Protein_tranlocation_cost_c | [M]_Protein_tranlocation_cost <-> [B]_Protein_tranlocation_cost | cytosol | - | - | -
[B]_FUMARYLACETOACETASE_RXN_c: FUMARYLACETOACETASE-RXN:Fumarylacetoacetase | C8H6O6 + H2O1 -> H1 + C4H5O3 + C4H2O4 | cytosol | - | - | -
[MB]_ACETOACETATE_c | C4H5O3 ([M]_ACETOACETATE_c) <-> C4H5O3 ([B]_ACETOACETATE_c) | cytosol | - | - | -
[MB]_FUM_c | C4H2O4 ([M]_FUM_c) <-> C4H2O4 ([B]_FUM_c) | cytosol | - | - | -
[B]_GMP_SYN_GLUT_RXN_c: GMP-SYN-GLUT-RXN:GMP synthetase (glutamine-hydrolysing) | C5H10N2O3 + H2O1 + C10H10N4O9P + C10H12N5O13P3 -> 1.2 H1 + C5H8N1O4 + C10H12N5O7P1 + H1O7P2 + C10H12N5O8P | cytosol | - | - | -
[B]_VANILLICACID_BIOSYNTHESIS_c: HYPO Vanillicacid biosynthesis | C21H26N7O14P2 + H2O1 + C8H8O3 -> 1.62 H1 + C8H7O4 + C21H27N7O14P2 | cytosol | - | - | -
[MB]_VANILLIC_ACID_c | C8H7O4 ([M]_VANILLIC_ACID_c) <-> C8H7O4 ([B]_VANILLIC_ACID_c) | cytosol | - | - | -
[MB]_FERULIC_ACID_c | C10H9O4 ([M]_FERULIC_ACID_c) <-> C10H9O4 ([B]_FERULIC_ACID_c) | cytosol | - | - | -
[MB]_CPD_676_c | C9H7O4 ([M]_CPD_676_c) <-> C9H7O4 ([B]_CPD_676_c) | cytosol | - | - | -
[MB]_5_HYDROXY_ACETOVANILLONE_c | C9H10O4 ([M]_5_HYDROXY_ACETOVANILLONE_c) <-> C9H10O4 ([B]_5_HYDROXY_ACETOVANILLONE_c) | cytosol | - | - | -
[MB]_ACETOVANILLONE_c | C9H10O3 ([M]_ACETOVANILLONE_c) <-> C9H10O3 ([B]_ACETOVANILLONE_c) | cytosol | - | - | -
[MB]_FERULOYL_COA_c | C31H40N7O19P3S ([M]_FERULOYL_COA_c) <-> C31H40N7O19P3S ([B]_FERULOYL_COA_c) | cytosol | - | - | -
[MB]_CPD_412_c | C16H15O7 ([M]_CPD_412_c) <-> C16H15O7 ([B]_CPD_412_c) | cytosol | - | - | -
[MB]_SHIKIMATE_c | C7H09O5 ([M]_SHIKIMATE_c) <-> C7H09O5 ([B]_SHIKIMATE_c) | cytosol | - | - | -
[MB]_CAFFEOYLSHIKIMATE_c | C16H15O8 ([M]_CAFFEOYLSHIKIMATE_c) <-> C16H15O8 ([B]_CAFFEOYLSHIKIMATE_c) | cytosol | - | - | -
[MB]_FRUCTOSE_6P_c | C6H11O9P1 ([M]_FRUCTOSE_6P_c) <-> C6H11O9P1 ([B]_FRUCTOSE_6P_c) | cytosol | - | - | -
[B]_CELLULOSE_SYNTHASE_UDP_FORMING_RXN_c: CELLULOSE-SYNTHASE-UDP-FORMING-RXN:Cellulose synthase (UDP-forming) | C15H22N2O17P2 -> 0.5 H1 + C6H10O5 + C9H11N2O12P2 | cytosol | - | - | -
[B]_UDPGLUCEPIM_RXN_c: UDPGLUCEPIM-RXN:UDP-glucose 4-epimerase | C15H22N2O17P2 ([B]_UDP_GLUCOSE_c) <-> C15H22N2O17P2 ([B]_CPD_14553_c) | cytosol | - | - | -
[MB]_CPD_14553_c | C15H22N2O17P2 ([M]_CPD_14553_c) <-> C15H22N2O17P2 ([B]_CPD_14553_c) | cytosol | - | - | -
[MB]_SUCROSE_c | C12H22O11 ([M]_SUCROSE_c) <-> C12H22O11 ([B]_SUCROSE_c) | cytosol | - | - | -
[MB]_CPD_5441_c | C4H11NO4P ([M]_CPD_5441_c) <-> C4H11NO4P ([B]_CPD_5441_c) | cytosol | - | - | -
[MB]_CPD_406_c | C3H9NO4P ([M]_CPD_406_c) <-> C3H9NO4P ([B]_CPD_406_c) | cytosol | - | - | -
[MB]_PHOSPHORYL_ETHANOLAMINE_c | C2H7NO4P ([M]_PHOSPHORYL_ETHANOLAMINE_c) <-> C2H7NO4P ([B]_PHOSPHORYL_ETHANOLAMINE_c) | cytosol | - | - | -
[MB]_ETHANOL_AMINE_c | C2H8NO ([M]_ETHANOL_AMINE_c) <-> C2H8NO ([B]_ETHANOL_AMINE_c) | cytosol | - | - | -
[MB]_CYS_c | C3H7N1O2S1 ([M]_CYS_c) <-> C3H7N1O2S1 ([B]_CYS_c) | cytosol | - | - | -
[MB]_ACETYL_COA_c | C23H34N7O17P3S1 ([M]_ACETYL_COA_c) <-> C23H34N7O17P3S1 ([B]_ACETYL_COA_c) | cytosol | - | - | -
[MB]_DELTA3_ISOPENTENYL_PP_c | C5H9O7P2 ([M]_DELTA3_ISOPENTENYL_PP_c) <-> C5H9O7P2 ([B]_DELTA3_ISOPENTENYL_PP_c) | cytosol | - | - | -
[B]_RIBULP3EPIM_RXN_c: RIBULP3EPIM-RXN:ribulose phosphate 3-epimerase | C5H9O8P1 ([B]_RIBULOSE_5P_c) <-> C5H9O8P1 ([B]_XYLULOSE_5_PHOSPHATE_c) | cytosol | - | - | -
[MB]_XYLULOSE_5_PHOSPHATE_c | C5H9O8P1 ([M]_XYLULOSE_5_PHOSPHATE_c) <-> C5H9O8P1 ([B]_XYLULOSE_5_PHOSPHATE_c) | cytosol | - | - | -
[MB]_RIBULOSE_5P_c | C5H9O8P1 ([M]_RIBULOSE_5P_c) <-> C5H9O8P1 ([B]_RIBULOSE_5P_c) | cytosol | - | - | -
[MB]_CPD_2961_c | C6H10O10P1 ([M]_CPD_2961_c) <-> C6H10O10P1 ([B]_CPD_2961_c) | cytosol | - | - | -
[MB]_D_6_P_GLUCONO_DELTA_LACTONE_c | C6H9O9P1 ([M]_D_6_P_GLUCONO_DELTA_LACTONE_c) <-> C6H9O9P1 ([B]_D_6_P_GLUCONO_DELTA_LACTONE_c) | cytosol | - | - | -
[B]_4_HYDROXYPHENYLPYRUVATE_DIOXYGENASE_RXN_c: 4-HYDROXYPHENYLPYRUVATE-DIOXYGENASE-RXN:NIL | O2 + C9H6O4 -> 0.39 H1 + C1O2 + C8H6O4 | cytosol | - | - | -
[B]_HOMOGENTISATE_12_DIOXYGENASE_RXN_c: HOMOGENTISATE-12-DIOXYGENASE-RXN:Homogentisate 1,2-dioxygenase | O2 + C8H6O4 -> C8H6O6 + 0.08 H1 | cytosol | - | - | -
[B]_MALEYLACETOACETATE_ISOMERASE_RXN_c: MALEYLACETOACETATE-ISOMERASE-RXN:Maleylacetoacetate isomerase | C8H6O6 ([B]_4_MALEYL_ACETOACETATE_c) -> C8H6O6 ([B]_4_FUMARYL_ACETOACETATE_c) | cytosol | - | - | -
[MB]_4_FUMARYL_ACETOACETATE_c | C8H6O6 ([M]_4_FUMARYL_ACETOACETATE_c) <-> C8H6O6 ([B]_4_FUMARYL_ACETOACETATE_c) | cytosol | - | - | -
[MB]_4_MALEYL_ACETOACETATE_c | C8H6O6 ([M]_4_MALEYL_ACETOACETATE_c) <-> C8H6O6 ([B]_4_MALEYL_ACETOACETATE_c) | cytosol | - | - | -
[MB]_HOMOGENTISATE_c | C8H6O4 ([M]_HOMOGENTISATE_c) <-> C8H6O4 ([B]_HOMOGENTISATE_c) | cytosol | - | - | -
[MB]_P_HYDROXY_PHENYLPYRUVATE_c | C9H6O4 ([M]_P_HYDROXY_PHENYLPYRUVATE_c) <-> C9H6O4 ([B]_P_HYDROXY_PHENYLPYRUVATE_c) | cytosol | - | - | -
[MB]_2_KETOGLUTARATE_c | C5H4O5 ([M]_2_KETOGLUTARATE_c) <-> C5H4O5 ([B]_2_KETOGLUTARATE_c) | cytosol | - | - | -
[B]_PRO_TRNA_LIGASE_RXN_c: PROLINE--TRNA-LIGASE-RXN:Proline--tRNA ligase | C5H9N1O2 + O4PX + C10H12N5O13P3 -> H1 + C10H12N5O7P1 + C5H9N1O5PX + H1O7P2 | cytosol | - | - | -
[MB]_Charged_PRO_tRNAs_c | C5H9N1O5PX ([M]_Charged_PRO_tRNAs_c) <-> C5H9N1O5PX ([B]_Charged_PRO_tRNAs_c) | cytosol | - | - | -
[MB]_PRO_c | C5H9N1O2 ([M]_PRO_c) <-> C5H9N1O2 ([B]_PRO_c) | cytosol | - | - | -
[MB]_Heteroglycans_c | C6H10O5 ([M]_Heteroglycans_c) <-> C6H10O5 ([B]_Heteroglycans_c) | cytosol | - | - | -
[MB]_GDP_D_GLUCOSE_c | C16H23N5O16P2 ([M]_GDP_D_GLUCOSE_c) <-> C16H23N5O16P2 ([B]_GDP_D_GLUCOSE_c) | cytosol | - | - | -
[MB]_SUCROSE_6P_c | C12H21O14P1 ([M]_SUCROSE_6P_c) <-> C12H21O14P1 ([B]_SUCROSE_6P_c) | cytosol | - | - | -
[MB]_GDP_MANNOSE_c | C16H23N5O16P2 ([M]_GDP_MANNOSE_c) <-> C16H23N5O16P2 ([B]_GDP_MANNOSE_c) | cytosol | - | - | -
[MB]_VANILLIN_c | C8H8O3 ([M]_VANILLIN_c) <-> C8H8O3 ([B]_VANILLIN_c) | cytosol | - | - | -
[MB]_CPD_7616_c | C7H6O3 ([M]_CPD_7616_c) <-> C7H6O3 ([B]_CPD_7616_c) | cytosol | - | - | -
[MB]_4_HYDROXYBENZALDEHYDE_c | C7H6O2 ([M]_4_HYDROXYBENZALDEHYDE_c) <-> C7H6O2 ([B]_4_HYDROXYBENZALDEHYDE_c) | cytosol | - | - | -
[MB]_COUMARATE_c | C9H7O3 ([M]_COUMARATE_c) <-> C9H7O3 ([B]_COUMARATE_c) | cytosol | - | - | -
[MB]_CPD_674_c | C9H7O2 ([M]_CPD_674_c) <-> C9H7O2 ([B]_CPD_674_c) | cytosol | - | - | -
[MB]_GLUCURONATE_c | C6H9O7 ([M]_GLUCURONATE_c) <-> C6H9O7 ([B]_GLUCURONATE_c) | cytosol | - | - | -
[MB]_MYO_INOSITOL_c | C6H12O6 ([M]_MYO_INOSITOL_c) <-> C6H12O6 ([B]_MYO_INOSITOL_c) | cytosol | - | - | -
[MB]_MANNITOL_1P_c | C6H15O9P ([M]_MANNITOL_1P_c) <-> C6H15O9P ([B]_MANNITOL_1P_c) | cytosol | - | - | -
[MB]_MAL_c | C4H4O5 ([M]_MAL_c) <-> C4H4O5 ([B]_MAL_c) | cytosol | - | - | -
[B]_RXN_9104_c: RXN-9104:NIL | C14H20N2O16P2 -> 0.5 H1 + C5H8O4 + C9H11N2O12P2 | cytosol | - | - | -
[MB]_XYLAN_c | C5H8O4 ([M]_XYLAN_c) <-> C5H8O4 ([B]_XYLAN_c) | cytosol | - | - | -
[MB]_UDP_D_XYLOSE_c | C14H20N2O16P2 ([M]_UDP_D_XYLOSE_c) <-> C14H20N2O16P2 ([B]_UDP_D_XYLOSE_c) | cytosol | - | - | -
[MB]_UDP_GLUCURONATE_c | C15H19N2O18P2 ([M]_UDP_GLUCURONATE_c) <-> C15H19N2O18P2 ([B]_UDP_GLUCURONATE_c) | cytosol | - | - | -
[MB]_MET_c | C5H11N1O2S1 ([M]_MET_c) <-> C5H11N1O2S1 ([B]_MET_c) | cytosol | - | - | -
[MB]_DIHYDROXY_ACETONE_PHOSPHATE_c | C3H5O6P1 ([M]_DIHYDROXY_ACETONE_PHOSPHATE_c) <-> C3H5O6P1 ([B]_DIHYDROXY_ACETONE_PHOSPHATE_c) | cytosol | - | - | -
[MB]_GAP_c | C3H5O6P1 ([M]_GAP_c) <-> C3H5O6P1 ([B]_GAP_c) | cytosol | - | - | -
[MB]_GLN_c | C5H10N2O3 ([M]_GLN_c) <-> C5H10N2O3 ([B]_GLN_c) | cytosol | - | - | -
[MB]_L_ASPARTATE_c | C4H6N1O4 ([M]_L_ASPARTATE_c) <-> C4H6N1O4 ([B]_L_ASPARTATE_c) | cytosol | - | - | -
[MB]_ASN_c | C4H8N2O3 ([M]_ASN_c) <-> C4H8N2O3 ([B]_ASN_c) | cytosol | - | - | -
[MB]_CPD_468_c | C6H10NO4 ([M]_CPD_468_c) <-> C6H10NO4 ([B]_CPD_468_c) | cytosol | - | - | -
[MB]_SACCHAROPINE_c | C11H19N2O6 ([M]_SACCHAROPINE_c) <-> C11H19N2O6 ([B]_SACCHAROPINE_c) | cytosol | - | - | -
[MB]_Charged_LEU_tRNAs_c | C6H13NO5PX ([M]_Charged_LEU_tRNAs_c) <-> C6H13NO5PX ([B]_Charged_LEU_tRNAs_c) | cytosol | - | - | -
[B]_TRP_TRNA_LIGASE_RXN_c: TRYTOPHAN--TRNA-LIGASE-RXN:Tryptophan--tRNA ligase | C11H12N2O2 + O4PX + C10H12N5O13P3 -> H1 + C11H12N2O5PX + C10H12N5O7P1 + H1O7P2 | cytosol | - | - | -
[MB]_Charged_TRP_tRNAs_c | C11H12N2O5PX ([M]_Charged_TRP_tRNAs_c) <-> C11H12N2O5PX ([B]_Charged_TRP_tRNAs_c) | cytosol | - | - | -
[B]_DTMPKI_RXN_c: DTMPKI-RXN:Thymidylate kinase | C10H13N2O8P + C10H12N5O13P3 -> 0.34 H1 + C10H12N5O10P2 + C10H13N2O11P2 | cytosol | - | - | -
[MB]_DTDP_c | C10H13N2O11P2 ([M]_DTDP_c) <-> C10H13N2O11P2 ([B]_DTDP_c) | cytosol | - | - | -
[MB]_MANNOSE_c | C6H12O6 ([M]_MANNOSE_c) <-> C6H12O6 ([B]_MANNOSE_c) | cytosol | - | - | -
[M]_MYO_INOSITOL_1OR_4_MONOPHOSPHATASE_RXN_c: MYO-INOSITOL-1OR-4-MONOPHOSPHATASE-RXN:Myo-inositol-1(or 4)-monophosphatase | 0.3 H1 + H2O1 + C6H11O9P1 -> C6H12O6 + HO4P | cytosol | - | - | -
[M]_MYO_INOSITOL_OXYGENASE_RXN_c: MYO-INOSITOL-OXYGENASE-RXN:Myo-inositol oxygenase | C6H12O6 + O2 -> H1 + H2O1 + C6H9O7 | cytosol | - | - | -
[M]_GLUCURONOKINASE_RXN_c: GLUCURONOKINASE-RXN:Glucuronokinase | C6H9O7 + C10H12N5O13P3 -> 0.85 H1 + C6H8O10P1 + C10H12N5O10P2 | cytosol | - | - | -
[M]_2.7.7.44_RXN_c: 2.7.7.44-RXN:Glucuronate-1-phosphate uridylyltransferase | 0.85 H1 + C6H8O10P1 + C9H11N2O15P3 <-> C15H19N2O18P2 + H1O7P2 | cytosol | - | - | -
[M]_UDP_GLUCURONATE_DECARBOXYLASE_RXN_c: UDP-GLUCURONATE-DECARBOXYLASE-RXN:NIL | H1 + C15H19N2O18P2 -> C1O2 + C14H20N2O16P2 | cytosol | - | - | -
[M]_RXN0_5224_c: RXN0-5224:NIL | H2O1 + C1O2 <-> C1H1O3 + H1 | cytosol | - | - | -
[M]_PEPCARBOX_RXN_c: PEPCARBOX-RXN:Phosphoenolpyruvate carboxylase | C1H1O3 + 0.3 H1 + C3H2O6P1 -> C4H2O5 + HO4P | cytosol | - | - | -
[M]_PEPCARBOXYKIN_RXN_c: PEPCARBOXYKIN-RXN:Phosphoenolpyruvate carboxykinase (ATP) | 0.15 H1 + C4H2O5 + C10H12N5O13P3 -> C3H2O6P1 + C1O2 + C10H12N5O10P2 | cytosol | - | - | -
[M]_2PGADEHYDRAT_RXN_c: 2PGADEHYDRAT-RXN:Phosphopyruvate hydratase | C3H4O7P1 <-> H2O1 + C3H2O6P1 | cytosol | - | - | -
[M]_FUMHYDR_RXN_c: FUMHYDR-RXN:Fumarate hydratase | H2O1 + C4H2O4 <-> C4H4O5 | cytosol | - | - | -
[M]_MALIC_NADP_RXN_c: MALIC-NADP-RXN:Malate dehydrogenase (oxaloacetate decarboxylating) (NADP+) | C4H4O5 + C21H25N7O17P3 -> C21H26N7O17P3 + C1O2 + C3H3O3 | cytosol | - | - | -
[M]_GLUTSEMIALDEHYDROG_RXN_c: GLUTSEMIALDEHYDROG-RXN | 2.21 H1 + C21H26N7O17P3 + C5H7NO7P -> C5H9NO3 + C21H25N7O17P3 + HO4P | cytosol | - | - | -
[M]_SPONTPRO_RXN_c: SPONTPRO-RXN:NIL | C5H9NO3 <-> C5H7NO2 + H2O1 | cytosol | - | - | -
[M]_PYRROLINECARBREDUCT_RXN_NAD_c: PYRROLINECARBREDUCT-RXN:Pyrroline-5-carboxylate reductase | H1 + C21H27N7O14P2 + C5H7NO2 -> C21H26N7O14P2 + C5H9N1O2 | cytosol | - | - | -
[M]_MALATE_DEH_RXN_c: MALATE-DEH-RXN:Malate dehydrogenase | C4H4O5 + C21H26N7O14P2 <-> H1 + C21H27N7O14P2 + C4H2O5 | cytosol | - | - | -
[M]_1.5.1.20_RXN_c: 1.5.1.20-RXN:Methylenetetrahydrofolate reductase (NADPH) | H1 + C21H27N7O14P2 + C20H21N7O6 -> C20H23N7O6 + C21H26N7O14P2 | cytosol | - | - | -
[M]_HOMOCYSMETB12_RXN_c: HOMOCYSMETB12-RXN:5-methyltetrahydrofolate--homocysteine S-methyltransferase | C4H9N1O2S1 + C20H23N7O6 -> C5H11N1O2S1 + C19H21N7O6 | cytosol | - | - | -
[M]_S_ADENMETSYN_RXN_c: S-ADENMETSYN-RXN:Methionine adenosyltransferase | H2O1 + C5H11N1O2S1 + C10H12N5O13P3 -> 0.7 H1 + C15H22N6O5S + H1O7P2 + HO4P | cytosol | - | - | -
[M]_UREASE_RXN_c: UREASE-RXN:Urease | 2 H1 + CH4N2O + H2O1 -> 2 H4N1 + C1O2 | cytosol | - | - | -
[M]_PHE_NH4_Lyase_c: Phenylalanine Ammonia Lyase | C9H11N1O2 <-> C9H7O2 + H4N1 | cytosol | - | - | -
[M]_TRANS_CINNAMATE_4_MONOOXYGENASE_RXN_c: TRANS-CINNAMATE-4-MONOOXYGENASE-RXN | H1 + C9H7O2 + C21H26N7O17P3 + O2 -> C9H7O3 + H2O1 + C21H25N7O17P3 | cytosol | - | - | -
[M]_RXN_8871_c: RXN-8871 | C9H7O3 + H2O1 + 0.34 H1 -> C2H3O2 + C7H6O2 | cytosol | - | - | -
[M]_RXN_8872_c: RXN-8872 | 1.42 H1 + C7H6O2 + O2 + C21H26N7O17P3 -> H2O1 + C21H25N7O17P3 + C7H6O3 | cytosol | - | - | -
[M]_RXN_8873_c: RXN-8873 | C15H22N6O5S + C7H6O3 -> 0.8 H1 + C14H20N6O5S + C8H8O3 | cytosol | - | - | -
[M]_ADENOSYLHOMOCYSTEINASE_RXN_c: ADENOSYLHOMOCYSTEINASE-RXN:Adenosylhomocysteinase | H2O1 + C14H20N6O5S -> C4H9N1O2S1 + C10H13N5O4 | cytosol | - | - | -
[M]_ADENOSINE_KINASE_RXN_c: ADENOSINE-KINASE-RXN:Adenosine kinase | C10H13N5O4 + C10H12N5O13P3 -> 0.85 H1 + C10H12N5O7P1 + C10H12N5O10P2 | cytosol | - | - | -
[M]_SERINE_TRNA_LIGASE_RXN_c: SERINE--TRNA-LIGASE-RXN:Serine--tRNA ligase | H1 + C3H7N1O3 + O4PX + C10H12N5O13P3 -> C3H7NO6PX + C10H12N5O7P1 + H1O7P2 | cytosol | - | - | -
[M]_2.7.7.13_RXN_c: 2.7.7.13-RXN:Mannose-1-phosphate guanylyltransferase | H1 + C6H11O9P1 + C10H12N5O14P3 -> C16H23N5O16P2 + H1O7P2 | cytosol | - | - | -
[M]_MANNPGUANYLTRANGDP_RXN_c: MANNPGUANYLTRANGDP RXN c | C16H23N5O16P2 + HO4P -> 0.8 H1 + C6H11O9P1 + C10H12N5O11P2 | cytosol | - | - | -
[M]_HISTIDINE_TRNA_LIGASE_RXN_c: HISTIDINE--TRNA-LIGASE-RXN:Histidine--tRNA ligase | H1 + C6H9N3O2 + O4PX + C10H12N5O13P3 -> C10H12N5O7P1 + C6H9N3O5PX + H1O7P2 | cytosol | - | - | -
[M]_F16BDEPHOS_RXN_c: F16BDEPHOS-RXN:Fructose-bisphosphatase | 0.3 H1 + C6H10O12P2 + H2O1 -> C6H11O9P1 + HO4P | cytosol | - | - | -
[M]_PGLUCISOM_RXN_c: PGLUCISOM-RXN:Glucose-6-phosphate isomerase | C6H11O9P1 ([M]_GLC_6_P_c) <-> C6H11O9P1 ([M]_FRUCTOSE_6P_c) | cytosol | - | - | -
[M]_SUCROSE_PHOSPHATE_SYNTHASE_RXN_c: SUCROSE-PHOSPHATE-SYNTHASE-RXN:Sucrose-phosphate synthase | C6H11O9P1 + C15H22N2O17P2 -> 0.5 H1 + C12H21O14P1 + C9H11N2O12P2 | cytosol | - | - | -
[M]_THREONINE_TRNA_LIGASE_RXN_c: THREONINE--TRNA-LIGASE-RXN:Threonine--tRNA ligase | H1 + O4PX + C4H9N1O3 + C10H12N5O13P3 -> C4H9NO6PX + C10H12N5O7P1 + H1O7P2 | cytosol | - | - | -
[M]_LYSINE_TRNA_LIGASE_RXN_c: LYSINE--TRNA-LIGASE-RXN:Lysine--tRNA ligase | H1 + O4PX + C6H15N2O2 + C10H12N5O13P3 -> C6H15N2O5PX + C10H12N5O7P1 + H1O7P2 | cytosol | - | - | -
[M]_2.7.7.34_RXN_c: 2.7.7.34-RXN:Glucose-1-phosphate guanylyltransferase | H1 + C6H11O9P1 + C10H12N5O14P3 -> C16H23N5O16P2 + H1O7P2 | cytosol | - | - | -
[M]_CELLULOSE_SYNTHASE_GDP_FORMING_RXN_c: CELLULOSE-SYNTHASE-GDP-FORMING-RXN:Cellulose synthase (GDP-forming) | C16H23N5O16P2 -> 0.5 H1 + C6H10O5 + C10H12N5O11P2 | cytosol | - | - | -
[M]_RXN_10773_c: RXN-10773 | H2O1 + C6H10O5 -> C6H12O6 | cytosol | - | - | -
[M]_GLUCOKIN_RXN_c: GLUCOKIN-RXN:Glucokinase | C6H12O6 + C10H12N5O13P3 -> 0.85 H1 + C6H11O9P1 + C10H12N5O10P2 | cytosol | - | - | -
[M]_PHOSPHOGLUCMUT_RXN_c: PHOSPHOGLUCMUT-RXN:|Phosphoglucomutase| | C6H11O9P1 ([M]_GLC_1_P_c) <-> C6H11O9P1 ([M]_GLC_6_P_c) | cytosol | - | - | -
[M]_GLU6PDEHYDROG_RXN_c: GLU6PDEHYDROG-RXN:Glucose-6-phosphate 1-dehydrogenase | C6H11O9P1 + C21H25N7O17P3 -> H1 + C21H26N7O17P3 + C6H9O9P1 | cytosol | - | - | -
[M]_6PGLUCONOLACT_RXN_c: 6PGLUCONOLACT-RXN:NIL | H2O1 + C6H9O9P1 -> H1 + C6H10O10P1 | cytosol | - | - | -
[M]_6PGLUCONDEHYDROG_RXN_c: 6PGLUCONDEHYDROG-RXN:Phosphogluconate dehydrogenase (decarboxylating) | C6H10O10P1 + C21H25N7O17P3 -> C5H9O8P1 + C1O2 + C21H26N7O17P3 | cytosol | - | - | -
[M]_NADPHoxc_tx: NADPHoxc_tx | H1 + C21H26N7O17P3 + 0.5 O2 -> H2O1 + C21H25N7O17P3 | cytosol | - | - | -
[M]_ISOCITDEH_RXN_c: ISOCITDEH-RXN:Isocitrate dehydrogenase (NADP+) | C21H25N7O17P3 + C6H5O7 -> C5H4O5 + C1O2 + C21H26N7O17P3 | cytosol | - | - | -
[M]_ASPAMINOTRANS_RXN_c: ASPAMINOTRANS-RXN:Aspartate aminotransferase | C5H4O5 + C4H6N1O4 <-> C5H8N1O4 + C4H2O5 | cytosol | - | - | -
[M]_GLUTDECARBOX_RXN_c: GLUTDECARBOX-RXN:Glutamate decarboxylase | C5H8N1O4 + H1 -> C4H9N1O2 + C1O2 | cytosol | - | - | -
[M]_GLUTKIN_RXN_c: GLUTKIN-RXN:Glutamate 5-kinase | C5H8N1O4 + C10H12N5O13P3 -> 0.76 H1 + C5H7NO7P + C10H12N5O10P2 | cytosol | - | - | -
[M]_ISOLEUCINE_TRNA_LIGASE_RXN_c: ISOLEUCINE--TRNA-LIGASE-RXN:Isoleucine--tRNA ligase | O4PX + H1 + C6H13N1O2 + C10H12N5O13P3 -> C6H13NO5PX + C10H12N5O7P1 + H1O7P2 | cytosol | - | - | -
[M]_SUPEROX_DISMUT_RXN_c: SUPEROX-DISMUT-RXN:Superoxide dismutase | 2 O2 + 2 H1 -> H2O2 + O2 | cytosol | - | - | -
[M]_RXN0_1483_c: RXN0-1483:Ferroxidase | 4 H1 + O2 + 4 Fe -> 4 Fe + 2 H2O1 | cytosol | - | - | -
[M]_FERRIC_CHELATE_REDUCTASE_RXN_c: FERRIC-CHELATE-REDUCTASE-RXN:Ferric-chelate reductase | 2 Fe + C21H27N7O14P2 -> H1 + C21H26N7O14P2 + 2 Fe | cytosol | - | - | -
[M]_RXN_12541_c: RXN 12541 c | 2 O2 ([M]_OXYGEN_MOLECULE_c) + 2 Fe ([M]_FeII_c) -> 2 Fe ([M]_FeIII_c) + 2 O2 ([M]_SUPER_OXIDE_c) | cytosol | - | - | -
[M]_UGD_RXN_c: UGD-RXN:NIL | 2 C21H26N7O14P2 + C15H22N2O17P2 + H2O1 -> 3 H1 + 2 C21H27N7O14P2 + C15H19N2O18P2 | cytosol | - | - | -
[M]_GLYCINE_TRNA_LIGASE_RXN_c: GLYCINE--TRNA-LIGASE-RXN:Glycine--tRNA ligase | O4PX + C2H5N1O2 + H1 + C10H12N5O13P3 -> C2H5NO5PX + C10H12N5O7P1 + H1O7P2 | cytosol | - | - | -
[M]_RXN0_5184_c: RXN0-5184:Phosphorylase | C6H10O5 + HO4P <-> 0.3 H1 + C6H11O9P1 | cytosol | - | - | -
[M]_RXN_5641_c: RXN-5641:NIL | C3H7N1O3 + H1 -> C1O2 + C2H8NO | cytosol | - | - | -
[M]_ETHANOLAMINE_KINASE_RXN_c: ETHANOLAMINE-KINASE-RXN:Ethanolamine kinase | C2H8NO + C10H12N5O13P3 -> 0.72 H1 + C10H12N5O10P2 + C2H7NO4P | cytosol | - | - | -
[M]_2.1.1.103_RXN_c: 2.1.1.103-RXN | C15H22N6O5S + C2H7NO4P -> 0.01 H1 + C14H20N6O5S + C3H9NO4P | cytosol | - | - | -
[M]_RXN_5642_c: RXN-5642:NIL | C15H22N6O5S + C3H9NO4P -> C14H20N6O5S + C4H11NO4P | cytosol | - | - | -
[M]_RXN_5643_c: RXN-5643:NIL | C15H22N6O5S + C4H11NO4P -> 0.06 H1 + C14H20N6O5S + C5H13NO4P | cytosol | - | - | -
[M]_DTDPKIN_RXN_c: DTDPKIN-RXN:NIL | 0.15 H1 + C10H13N2O11P2 + C10H12N5O13P3 -> C10H12N5O10P2 + C10H13N2O14P3 | cytosol | - | - | -
[M]_Maize_biomass_tx: Maize biomass | 21.0948 C6H10O5 [boundary] + 0.0077579 C12H22O11 [cytosol] + 4.05243 C6H12O6 [cytosol] + 26.9237 C12H22O11 [boundary] + 0.387201 C6H12O6 [cytosol] + 3.67633 C6H10O5 [boundary] + 0.83269 C4H4O5 [boundary] + 3.58057 C16H31O2 [cytosol] + 1.2074 C5H10N2O3 [boundary] + 1.87355 C4H6NO4 [boundary] + 2.22051 C5H8NO4 [boundary] + 1.0825 C4H8N2O3 [boundary] + 2.52583 C3H7N1O3 [boundary] + 0.624518 C3H7N1O2S1 [boundary] + 2.0956 C4H9N1O3 [boundary] + 5.80108 C2H5N1O2 [boundary] + 0.818812 C5H11N1O2S1 [boundary] + 2.17887 C5H9N1O2 [boundary] + 0.061064 C9H12N3O14P3 [compartment p] + 0.0541249 C10H12N5O14P3 [cytosol] + 0.0652274 C10H12N5O12P3 [compartment p] + 0.061064 C9H12N3O13P3 [compartment p] + 0.0541249 C10H12N5O13P3 [compartment p] + 0.0680031 C10H13N2O14P3 [cytosol] + 4.99614 C3H7NO2 [boundary] + 1.55436 C6H15N4O2 [boundary] + 1.6515 C6H15N2O2 [boundary] + 0.61064 C6H9N3O2 [boundary] + 1.62375 C6H13N1O2 [boundary] + 3.34464 C6H13N1O2 [boundary] + 1.11025 C9H11N1O2 [boundary] + 0.277563 C11H12N2O2 [boundary] + 0.666152 C9H11N1O3 [boundary] + 2.81727 C5H11N1O2 [boundary] -> | several | - | - | -
[M]_Arabidopsis_biomass_tx: Arabidopsis biomass | 9.6324 C6H10O5 [boundary] + 0.0948548 C12H22O11 [cytosol] + 0.671676 C6H12O6 [cytosol] + 1.11475 C12H22O11 [boundary] + 0.437453 C6H12O6 [cytosol] + 11.0863 C6H10O5 [boundary] + 1.85365 C4H4O5 [boundary] + 0.945066 C16H31O2 [cytosol] + 1.86339 C5H10N2O3 [boundary] + 3.6726 C4H6NO4 [boundary] + 4.23077 C5H8NO4 [boundary] + 2.56415 C4H8N2O3 [boundary] + 5.36138 C3H7N1O3 [boundary] + 1.13108 C3H7N1O2S1 [boundary] + 4.96825 C4H9N1O3 [boundary] + 9.94074 C2H5N1O2 [boundary] + 1.22186 C5H11N1O2S1 [boundary] + 3.927 C5H9N1O2 [boundary] + 0.0180428 C9H12N3O14P3 [compartment p] + 0.0147132 C10H12N5O14P3 [cytosol] + 0.0247502 C10H12N5O12P3 [compartment p] + 0.0146725 C9H12N3O13P3 [compartment p] + 0.0135003 C10H12N5O13P3 [compartment p] + 0.0251827 C10H13N2O14P3 [cytosol] + 8.38459 C3H7NO2 [boundary] + 2.71461 C6H15N4O2 [boundary] + 3.76549 C6H15N2O2 [boundary] + 1.20839 C6H9N3O2 [boundary] + 3.26509 C6H13N1O2 [boundary] + 5.77112 C6H13N1O2 [boundary] + 2.42307 C9H11N1O2 [boundary] + 0.61324 C11H12N2O2 [boundary] + 1.70945 C9H11N1O3 [boundary] + 5.31668 C5H11N1O2 [boundary] -> | several | - | - | -
[M]_ALANINE_TRNA_LIGASE_RXN_c: ALANINE--TRNA-LIGASE-RXN:Alanine--tRNA ligase | H1 + C3H7N1O2 + O4PX + C10H12N5O13P3 -> C3H7NO5PX + C10H12N5O7P1 + H1O7P2 | cytosol | - | - | -
[M]_PHENYLALANINE_TRNA_LIGASE_RXN_c: PHENYLALANINE--TRNA-LIGASE-RXN:Phenylalanine--tRNA ligase | C9H11N1O2 + H1 + O4PX + C10H12N5O13P3 -> C9H11NO5PX + C10H12N5O7P1 + H1O7P2 | cytosol | - | - | -
[M]_TYROSINE_TRNA_LIGASE_RXN_c: TYROSINE--TRNA-LIGASE-RXN:Tyrosine--tRNA ligase | H1 + C9H11N1O3 + O4PX + C10H12N5O13P3 -> C9H11NO6PX + C10H12N5O7P1 + H1O7P2 | cytosol | - | - | -
[M]_VALINE_TRNA_LIGASE_RXN_c: VALINE--TRNA-LIGASE-RXN:Valine--tRNA ligase | H1 + C5H11N1O2 + O4PX + C10H12N5O13P3 -> C5H11NO5PX + C10H12N5O7P1 + H1O7P2 | cytosol | - | - | -
[M]_GUANYL_KIN_RXN_c: GUANYL-KIN-RXN:Guanylate kinase | 0.78 H1 + C10H12N5O13P3 + C10H12N5O8P -> C10H12N5O10P2 + C10H12N5O11P2 | cytosol | - | - | -
[M]_SUCROSE_PHOSPHATASE_RXN_c: SUCROSE-PHOSPHATASE-RXN:Sucrose-phosphatase | 0.3 H1 + H2O1 + C12H21O14P1 -> C12H22O11 + HO4P | cytosol | - | - | -
[M]_PYRUVATEORTHOPHOSPHATE_DIKINASE_RXN_c: PYRUVATEORTHOPHOSPHATE-DIKINASE-RXN:Pyruvate,phosphate dikinase | C3H3O3 + C10H12N5O13P3 + HO4P -> 1.3 H1 + C10H12N5O7P1 + C3H2O6P1 + H1O7P2 | cytosol | - | - | - Closed in the default model.
[M]_METHIONINE_TRNA_LIGASE_RXN_c: METHIONINE--TRNA-LIGASE-RXN:Methionine--tRNA ligase | H1 + C5H11N1O2S1 + O4PX + C10H12N5O13P3 -> C5H11NO5PSX + C10H12N5O7P1 + H1O7P2 | cytosol | - | - | -
[M]_PYRROLINECARBREDUCT_RXN_NADP_c: PYRROLINECARBREDUCT-RXN:Pyrroline-5-carboxylate reductase | H1 + C21H26N7O17P3 + C5H7NO2 -> C21H25N7O17P3 + C5H9N1O2 | cytosol | - | - | -
[M]_1.2.1.9_RXN_c: 1.2.1.9-RXN:Glyceraldehyde-3-phosphate dehydrogenase (NADP+) | C21H25N7O17P3 + H2O1 + C3H5O6P1 -> 2 H1 + C3H4O7P1 + C21H26N7O17P3 | cytosol | - | - | -
[M]_3PGAREARR_RXN_c: 3PGAREARR-RXN:Phosphoglycerate mutase | C3H4O7P1 ([M]_G3P_c) <-> C3H4O7P1 ([M]_2_PG_c) | cytosol | - | - | -
[M]_IPP_biosynthesis_c: HYPO IPP biosynthesis | 2 C21H26N7O17P3 + H2O1 + 3 C23H34N7O17P3S1 + 3 C10H12N5O13P3 -> 0.74 H1 + 3 C21H32N7O16P3S1 + C1O2 + 2 C21H25N7O17P3 + 3 C10H12N5O10P2 + C5H9O7P2 + HO4P | cytosol | - | - | -
[M]_ATP_CITRATE_PRO_S_LYASE_RXN_c: ATP-CITRATE-PRO-S--LYASE-RXN:ATP-citrate (pro-S-)-lyase | 0.45 H1 + C6H5O7 + C21H32N7O16P3S1 + C10H12N5O13P3 -> C23H34N7O17P3S1 + C4H2O5 + C10H12N5O10P2 + HO4P | cytosol | - | - | -
[M]_SERINE_O_ACETTRAN_RXN_c: SERINE-O-ACETTRAN-RXN:Serine O-acetyltransferase | C3H7N1O3 + C23H34N7O17P3S1 -> C5H9N1O4 + C21H32N7O16P3S1 | cytosol | - | - | -
[M]_ACSERLY_RXN_c: ACSERLY-RXN:Cysteine synthase | C5H9N1O4 + H1S1 -> C2H3O2 + 0.15 H1 + C3H7N1O2S1 | cytosol | - | - | -
[M]_CYS_TRNA_LIGASE_RXN_c: CYSTEINE--TRNA-LIGASE-RXN:Cysteine--tRNA ligase | O4PX + C3H7N1O2S1 + C10H12N5O13P3 -> H1 + C10H12N5O7P1 + C3H7N1O5S1PX + H1O7P2 | cytosol | - | - | -
[M]_ASPARAGINE_TRNA_LIGASE_RXN_c: ASPARAGINE--TRNA-LIGASE-RXN:Asparagine--tRNA ligase | C4H8N2O3 + H1 + O4PX + C10H12N5O13P3 -> C10H12N5O7P1 + C4H8N2O6PX + H1O7P2 | cytosol | - | - | -
[M]_ARGININE_TRNA_LIGASE_RXN_c: ARGININE--TRNA-LIGASE-RXN:Arginine--tRNA ligase | H1 + O4PX + C6H15N4O2 + C10H12N5O13P3 -> C6H15N4O5PX + C10H12N5O7P1 + H1O7P2 | cytosol | - | - | -
[M]_TYROSINE_AMINOTRANSFERASE_RXN_c: TYROSINE-AMINOTRANSFERASE-RXN:Tyrosine aminotransferase | C5H4O5 + C9H11N1O3 <-> 0.53 H1 + C5H8N1O4 + C9H6O4 | cytosol | - | - | -
[M]_SUCROSE_SYNTHASE_RXN_c: SUCROSE-SYNTHASE-RXN:Sucrose synthase | 0.5 H1 + C12H22O11 + C9H11N2O12P2 -> C15H22N2O17P2 + C6H12O6 | cytosol | - | - | -
[M]_FRUCTOKINASE_RXN_c: FRUCTOKINASE-RXN:Fructokinase | C6H12O6 + C10H12N5O13P3 -> 0.85 H1 + C6H11O9P1 + C10H12N5O10P2 | cytosol | - | - | -
[M]_6PFRUCTPHOS_RXN_c: 6PFRUCTPHOS-RXN:NIL | C6H11O9P1 + C10H12N5O13P3 -> 0.85 H1 + C6H10O12P2 + C10H12N5O10P2 | cytosol | - | - | -
[M]_RXN_2581_c: RXN-2581 | H1 + C16H15O7 + C21H26N7O17P3 + O2 -> C21H25N7O17P3 + C16H15O8 + H2O1 | cytosol | - | - | -
[M]_RXN_2621_c: RXN-2621 | C21H32N7O16P3S1 + C16H15O8 -> C7H09O5 + C30H38N7O19P3S | cytosol | - | - | -
[M]_2.3.1.133_RXN_c: 2.3.1.133-RXN | C30H38N7O18P3S + C7H09O5 -> C16H15O7 + C21H32N7O16P3S1 | cytosol | - | - | -
[M]_4_COUMARATE_COA_LIGASE_RXN_c: 4-COUMARATE--COA-LIGASE-RXN | C9H7O3 + C21H32N7O16P3S1 + C10H12N5O13P3 -> C30H38N7O18P3S + C10H12N5O7P1 + H1O7P2 | cytosol | - | - | -
[M]_6.2.1.34_RXN_c: 6.2.1.34-RXN | C21H32N7O16P3S1 + C10H9O4 + C10H12N5O13P3 -> C10H12N5O7P1 + C31H40N7O19P3S + H1O7P2 | cytosol | - | - | -
[M]_ACETOVANILLONE_SYNTHASE_c: ACETOVANILLONE SYNTHASE | C21H26N7O14P2 + C31H40N7O19P3S + 2 H2O1 -> C21H32N7O16P3S1 + 1.17 H1 + C21H27N7O14P2 + C1O2 + C9H10O3 | cytosol | - | - | -